TBhypo3815_SEED_model (celawson87/reverseEcology): Glycolysis / Gluconeogenesis
Organism: an organism or community that the file does not name
15 reactions and 18 genes.
The model file names no subsystems; reactions are grouped by the subsystem or pathway that their identifiers have in BiGG, VMH, KEGG or MetaCyc, so a group may be only a fragment of its pathway.

- 2-Phospho-D-glycerate ⇌ H2O + Phosphoenolpyruvate in the cytosol_0. 2-Phospho-D-glycerate hydro-lyase (EC 4.2.1.11), encoded by TBhypo3815_CDS_2131.
- ATP + Pyruvate ⇌ Phosphoenolpyruvate + ADP in the cytosol_0. ATP:pyruvate O2-phosphotransferase (EC 2.7.1.40), encoded by TBhypo3815_CDS_178.
- H2O + Arbutin-6P → beta-D-Glucose 6-phosphate + Quinol in the cytosol_0. Arbutin 6-phosphate glucohydrolase (EC 3.2.1.86), encoded by TBhypo3815_CDS_1869.
- beta-D-Glucose 6-phosphate ⇌ D-fructose-6-phosphate in the cytosol_0. beta-D-Glucose 6-phosphate ketol-isomerase (EC 5.3.1.9), encoded by TBhypo3815_CDS_1174 or TBhypo3815_CDS_843.
- ATP + beta-D-Glucose ⇌ beta-D-Glucose 6-phosphate + ADP in the cytosol_0. ATP:D-glucose 6-phosphotransferase (EC 2.7.1.1), encoded by TBhypo3815_CDS_1870.
- D-glucose-6-phosphate ⇌ beta-D-Glucose 6-phosphate in the cytosol_0. alpha-D-Glucose 6-phosphate ketol-isomerase (EC 5.1.3.15), encoded by TBhypo3815_CDS_843.
- H+ + Pyruvate + TPP → 2-Hydroxyethyl-ThPP + CO2 in the cytosol_0. pyruvate:thiamin diphosphate acetaldehydetransferase (EC 2.2.1.6), encoded by (TBhypo3815_CDS_2357 or TBhypo3815_CDS_1626) and unknown gene.
- Glyceraldehyde3-phosphate + Phosphate + NAD ⇌ NADH + 1,3-Bisphospho-D-glycerate in the cytosol_0. D-Glyceraldehyde-3-phosphate:NAD+ oxidoreductase(phosphorylating) (EC 1.2.1.13), encoded by TBhypo3815_CDS_131.
- H+ + ATP + 3-Phosphoglycerate ⇌ ADP + 1,3-Bisphospho-D-glycerate in the cytosol_0. ATP:3-phospho-D-glycerate 1-phosphotransferase (EC 2.7.2.3), encoded by TBhypo3815_CDS_132.
- Ethanol + NAD ⇌ H+ + NADH + Acetaldehyde in the cytosol_0. Ethanol:NAD+ oxidoreductase (EC 1.1.1.1), encoded by TBhypo3815_CDS_1771.
- H2O + NAD + Acetaldehyde → 2 H+ + NADH + Acetate in the cytosol_0. Acetaldehyde:NAD+ oxidoreductase (EC 1.2.1.3), encoded by TBhypo3815_CDS_1041 or TBhypo3815_CDS_285 or TBhypo3815_CDS_168 or TBhypo3815_CDS_284.
- H+ + ATP + Acetate + CoA ⇌ AMP + PPi + Acetyl-CoA in the cytosol_0. Acetate:CoA ligase (AMP-forming) (EC 6.2.1.1), encoded by TBhypo3815_CDS_326.
- H2O + Salicin-6P → beta-D-Glucose 6-phosphate + Saligenin in the cytosol_0. Salicin 6-phosphate glucohydrolase (EC 3.2.1.86), encoded by TBhypo3815_CDS_1869.
- 2-Phospho-D-glycerate ⇌ 3-Phosphoglycerate in the cytosol_0. 2-Phospho-D-glycerate 2,3-phosphomutase (EC 5.4.2.4), encoded by TBhypo3815_CDS_133.
- H+ + ATP + Oxaloacetate → CO2 + Phosphoenolpyruvate + ADP in the cytosol_0. ATP:oxaloacetate carboxy-lyase (transphosphorylating) (EC 4.1.1.49), encoded by TBhypo3815_CDS_1086.

Genes: TBhypo3815_CDS_2131, TBhypo3815_CDS_1869, TBhypo3815_CDS_1041, TBhypo3815_CDS_285, TBhypo3815_CDS_168, TBhypo3815_CDS_284, TBhypo3815_CDS_1174, TBhypo3815_CDS_843, TBhypo3815_CDS_2357, TBhypo3815_CDS_1626, TBhypo3815_CDS_131, TBhypo3815_CDS_326, TBhypo3815_CDS_1870, TBhypo3815_CDS_1771, TBhypo3815_CDS_133, TBhypo3815_CDS_178, TBhypo3815_CDS_1086, TBhypo3815_CDS_132